folate transformations I in an organism or community that the file does not name
Subsystem of Andres (Talon-Jost/SynCom), a genome-scale metabolic model of an organism or community that the file does not name. It holds 9 reactions and 7 genes.

1. 5-Methyltetrahydrofolate:L-homocysteine S-methyltransferase, EC 2.1.1.13
   Homocysteine + 5-Methyltetrahydrofolate => L-Methionine + Tetrahydrofolate  (cytosol)
   Genes: gnl_DSMZ_unitig_0_quiver_consensus_4209355_4212930

2. Formate:tetrahydrofolate ligase (ADP-forming), EC 6.3.4.3
   ATP + Formate + Tetrahydrofolate => Phosphate + ADP + 10-Formyltetrahydrofolate  (cytosol)

3. 10-Formyltetrahydrofolate amidohydrolase, EC 3.5.1.10
   H2O + 10-Formyltetrahydrofolate => H+ + Formate + Tetrahydrofolate  (cytosol)
   Genes: gnl_DSMZ_unitig_0_quiver_consensus_5548771_5547938

4. 5,10-Methylenetetrahydrofolate:glycine hydroxymethyltransferase, EC 2.1.2.1
   H2O + Glycine + 5-10-Methylenetetrahydrofolate <=> L-Serine + Tetrahydrofolate  (cytosol)
   Genes: gnl_DSMZ_unitig_0_quiver_consensus_3557862_3559133 or gnl_DSMZ_unitig_0_quiver_consensus_6111511_6112755 or gnl_DSMZ_unitig_0_quiver_consensus_6486741_6485491

5. 5,10-methylenetetrahydromethanopterin:glycine hydroxymethyltransferase, EC 2.1.2.1
   L-Serine + H4MPT => H2O + Glycine + 5,10-Methylenetetrahydromethanopterin  (cytosol)
   Genes: gnl_DSMZ_unitig_0_quiver_consensus_3557862_3559133 or gnl_DSMZ_unitig_0_quiver_consensus_6111511_6112755 or gnl_DSMZ_unitig_0_quiver_consensus_6486741_6485491

6. 5,10-Methenyltetrahydrofolate 5-hydrolase(decyclizing), EC 3.5.4.9
   H2O + 5-10-Methenyltetrahydrofolate <=> H+ + 10-Formyltetrahydrofolate  (cytosol)
   Genes: gnl_DSMZ_unitig_0_quiver_consensus_4615439_4616287

7. 5,10-methylenetetrahydrofolate:NADP+ oxidoreductase, EC 1.5.1.5
   NADP + 5-10-Methylenetetrahydrofolate <=> NADPH + 5-10-Methenyltetrahydrofolate  (cytosol)
   Genes: gnl_DSMZ_unitig_0_quiver_consensus_4615439_4616287

8. 5-Formyltetrahydrofolate cyclo-ligase (ADP-forming), EC 6.3.3.2
   ATP + 5-Formyltetrahydrofolate => Phosphate + ADP + 5-10-Methenyltetrahydrofolate  (cytosol)

9. 5-methyltetrahydropteroyltri-L-glutamate:L-selenohomocysteine Se-methyltransferase, EC 2.1.1.14
   5-Methyltetrahydropteroyltri-L-glutamate + Selenohomocysteine <=> Tetrahydropteroyltri-L-glutamate + Selenomethionine  (cytosol)
   Genes: gnl_DSMZ_unitig_0_quiver_consensus_2408137_2410416 or gnl_DSMZ_unitig_0_quiver_consensus_4209355_4212930

Genes: gnl_DSMZ_unitig_0_quiver_consensus_5548771_5547938, gnl_DSMZ_unitig_0_quiver_consensus_3557862_3559133, gnl_DSMZ_unitig_0_quiver_consensus_6111511_6112755, gnl_DSMZ_unitig_0_quiver_consensus_6486741_6485491, gnl_DSMZ_unitig_0_quiver_consensus_4209355_4212930, gnl_DSMZ_unitig_0_quiver_consensus_4615439_4616287, gnl_DSMZ_unitig_0_quiver_consensus_2408137_2410416